filtered-Reactions.tbl (DriesClose/Validation-PaRMMoSaHN): chitin derivatives degradation
Organism: an organism or community that the file does not name
7 reactions and 4 genes.

1. ATP:N-acetyl-D-glucosamine 6-phosphotransferase (rxn00892_c0), EC 2.7.1.59
   ATP + N-Acetyl-D-glucosamine → H+ + ADP + N-Acetyl-D-glucosamine 6-phosphate  (cytosol)
   Genes: BCPNCO_01055

2. N-Acetyl-D-glucosamine-6-phosphate amidohydrolase (rxn01484_c0), EC 3.5.1.25, 3.5.1.80
   H2O + N-Acetyl-D-glucosamine 6-phosphate → Acetate + D-Glucosamine phosphate  (cytosol)
   Genes: BCPNCO_01080

3. N-Acetyl-D-galactosamine 6-phosphate amidohydrolase (rxn03504_c0), EC 3.5.1.25, 3.5.1.80
   H2O + N-Acetyl-D-galactosamine 6-phosphate ⇌ Acetate + D-Galactosamine 6-phosphate  (cytosol)
   Genes: BCPNCO_01080

4. D-glucosamine-6-phosphate aminohydrolase (ketol isomerizing) (rxn00552_c0), EC 3.5.99.6, 5.3.1.10
   H2O + D-Glucosamine phosphate → NH3 + D-fructose-6-phosphate  (cytosol)
   Genes: BCPNCO_01075

5. D-glucosamine-6-phosphate aminohydrolase (ketol isomerizing) (rxn15061_c0), EC 3.5.99.6, 5.3.1.10
   H2O + D-Glucosamine phosphate → NH3 + 6-O-phosphonato-beta-D-fructofuranose  (cytosol)
   Genes: BCPNCO_01075

6. N-Acetyl-D-glucosamine 1-phosphate 1,6-phosphomutase (rxn01505_c0), EC 5.4.2.3, 2.7.5.2
   N-Acetyl-D-glucosamine 6-phosphate ⇌ N-Acetyl-D-glucosamine1-phosphate  (cytosol)
   Genes: BCPNCO_02660

7. ATP:N-acetyl-D-glucosamine 6-phosphotransferase (rxn15155_c0), EC 2.7.1.59
   ATP + N-Acetyl-beta-D-glucosamine → H+ + ADP + N-Acetyl-D-glucosamine 6-phosphate  (cytosol)
   Genes: BCPNCO_01055

Genes: BCPNCO_01075, BCPNCO_01055, BCPNCO_01080, BCPNCO_02660